Glutathione metabolism in Streptococcus mitis bv 2 str F0392
Subsystem of AGORA2 Streptococcus mitis bv 2 str F0392, a genome-scale metabolic model of Streptococcus mitis bv 2 str F0392, version 2.01. It holds 4 reactions and 6 genes.

1. Alanyl Aminopeptidase (Cys-Gly) (AMPTASECG), EC 3.4.11.1, 3.4.11.2, 3.4.11.23, 3.4.13.-, 3.4.13.18
   L-cysteinylglycine + H2O → L-cysteine + Glycine  (cytosol)
   Genes: (WP_000631551.1 or HMPREF9178_RS02860) or HMPREF9178_RS09320

2. Gamma-glutamyltransferase (GGTA), EC 2.3.2.2
   L-cysteinylglycine + L-glutamate → Reduced glutathione + H2O  (cytosol)

3. glutathione:NADP+ oxidoreductase (CoA-acylating) (GLTNOR)
   CoA + Reduced glutathione + NADP+ ⇌ CoA-glutathione + NADPH  (cytosol)
   Genes: HMPREF9178_RS08165 or WP_000691447.1

4. glutathione disulfide reductase (GTHRD), EC 1.8.1.7
   2 Reduced glutathione + NADP+ ⇌ Oxidized glutathione + H+ + NADPH  (cytosol)
   Genes: HMPREF9178_RS04645